65058.66 (emmamglass/PATHGENN): Glycolysis / Gluconeogenesis
Organism: Corynebacterium ulcerans
28 reactions and 38 genes.
The model file names no subsystems; reactions are grouped by the subsystem or pathway that their identifiers have in BiGG, VMH, KEGG or MetaCyc, so a group may be only a fragment of its pathway.
The model names genes by KEGG entries, such as cun:Cul210932_2102. These are probably homologs, not this organism's own genes.

1. ALCOHOL-DEHYDROG-RXN, EC 1.1.1.1, 1.1.1.71
   Ethanol + NAD <=> Acetaldehyde + NADH + H+  (cytosol)
   Genes: cun:Cul210932_2102 or nzo:SAMEA4504057_0298

2. Aldehyde Dehydrogenase, Putative / Antiquitin, Putative, EC 1.2.1.3, 1.2.1.4, 1.2.1.5
   H2O + NADP + Acetaldehyde <=> NADPH + Acetate + 2 H+  (cytosol)
   Genes: cun:Cul210932_2103

3. (S)-Lactate:NAD+ oxidoreductase, EC 1.1.1.27
   L-Lactate + NAD <=> NADH + Pyruvate + H+  (cytosol)
   Genes: cuc:CULC809_00347 or cuc:CULC809_02073

4. pyruvate dehydrogenase E1 component alpha subunit, EC 1.2.4.1, 2.2.1.6, 4.1.1.1
   Pyruvate + TPP + H+ => CO2 + 2-Hydroxyethyl-ThPP  (cytosol)
   Genes: cul:CULC22_00953 or cul:CULC22_00952 or cun:Cul210932_1671

5. 2-(alpha-Hydroxyethyl)thiamine diphosphate:lipoamide, EC 1.2.4.1
   Lipoamide + 2-Hydroxyethyl-ThPP <=> TPP + S-Acetyldihydrolipoamide  (cytosol)
   Genes: cun:Cul210932_1671

6. ATP:pyruvate 2-O-phosphotransferase, EC 2.7.1.40
   ADP + Phosphoenolpyruvate + H+ <=> ATP + Pyruvate  (cytosol)
   Genes: cul:CULC22_01467

7. 3-PGK, EC 2.7.2.3
   ATP + 3-Phosphoglycerate <=> ADP + 1,3-Bisphospho-D-glycerate  (cytosol)
   Genes: cun:Cul210932_1274 or dsd:GD606_04755

8. 3-phosphoglyceraldehyde dehydrogenase, EC 1.2.1.12, 1.2.1.59
   Glyceraldehyde3-phosphate + NAD + Phosphate <=> 1,3-Bisphospho-D-glycerate + NADH + H+  (cytosol)
   Genes: cuc:CULC809_01209 or cun:Cul210932_0773

9. Itp:Oxaloacetate Carboxy-Lyase (Adding Itp; Phosphoenolpyruvate-Forming), EC 4.1.1.32
   Oxaloacetate + ITP => CO2 + Phosphoenolpyruvate + IDP  (cytosol)
   Genes: cue:CULC0102_2169 or tbz:BK011_03200

10. Gtp:Oxaloacetate Carboxy-Lyase (Adding Gtp;Phosphoenolpyruvate-Forming), EC 4.1.1.32
   Oxaloacetate + GTP <=> CO2 + GDP + Phosphoenolpyruvate  (cytosol)
   Genes: cue:CULC0102_2169 or tbz:BK011_03200

11. 14-3-2-protein, EC 4.2.1.11
   2-Phospho-D-glycerate <=> H2O + Phosphoenolpyruvate  (cytosol)
   Genes: cul:CULC22_00771

12. 2-Phospho-D-glycerate 2,3-phosphomutase, EC 5.4.2.1, 5.4.2.11, 5.4.2.12
   3-Phosphoglycerate <=> 2-Phospho-D-glycerate  (cytosol)
   Genes: reh:H16_A0493 or cul:CULC22_00305 or ccx:COCOR_06767

13. Phosphoglucomutase, EC 5.4.2.2, 5.4.2.5
   Glucose-1-phosphate <=> D-glucose-6-phosphate  (cytosol)
   Genes: salx:SALLE_v1c03860 or cun:Cul210932_1872

14. Glucose-6-Phosphate Isomerase, EC 5.1.3.15, 5.3.1.9
   D-glucose-6-phosphate <=> beta-D-Glucose 6-phosphate  (cytosol)
   Genes: cuc:CULC809_02160 or cuc:CULC809_00682 or ace:Acel_0467

15. Glucokinase, EC 2.7.1.1, 2.7.1.2
   ATP + beta-D-Glucose <=> ADP + H+ + beta-D-Glucose 6-phosphate  (cytosol)
   Genes: cun:Cul210932_2284 or cul:CULC22_01535

16. Glucose-6-Phosphate Isomerase, EC 5.3.1.9
   beta-D-Glucose 6-phosphate <=> D-fructose-6-phosphate  (cytosol)
   Genes: cuc:CULC809_00682 or ace:Acel_0467

17. Enzyme N6-(Dihydrolipoyl)Lysine:Nad+ Oxidoreductase; Dihydrolipoyl Dehydrogenase, EC 1.8.1.4
   NAD + Dihydrolipoamide-E <=> NADH + H+ + Enzyme N6-(lipoyl)lysine  (cytosol)
   Genes: ehr:EHR_12850 or lil:LA_2115 or cul:CULC22_00287 or dru:Desru_3401

18. Aldose 1-epimerase, EC 5.1.3.3
   D-Glucose <=> beta-D-Glucose  (cytosol)
   Genes: cun:Cul210932_0894

19. Protein-N(pai)-phosphohistidine:sugar N(pai)-phosphotransferase, EC 2.7.1.69
   Salicin + Protein N-pros-phosphohistidine <=> Salicin-6P + Protein histidine  (cytosol)
   Genes: cuc:CULC809_00172

20. Protein-N(pai)-phosphohistidine:sugar N(pai)-phosphotransferase, EC 2.7.1.69
   Protein N-pros-phosphohistidine + ALPHA-D-GLUCOSE <=> Protein histidine + 6-O-phosphonato-alpha-D-glucopyranose  (cytosol)
   Genes: cuc:CULC809_00172

21. Protein-N(pai)-phosphohistidine:sugar N(pai)-phosphotransferase, EC 2.7.1.69
   Ursin + Protein N-pros-phosphohistidine <=> Arbutin-6P + Protein histidine  (cytosol)
   Genes: cuc:CULC809_00172

22. ATP:alpha-D-glucose 6-phosphotransferase, EC 2.7.1.1, 2.7.1.2
   ATP + ALPHA-D-GLUCOSE <=> ADP + H+ + 6-O-phosphonato-alpha-D-glucopyranose  (cytosol)
   Genes: cun:Cul210932_2284 or cul:CULC22_01535

23. RXN-6182, EC 5.3.1.9
   6-O-phosphonato-alpha-D-glucopyranose <=> 6-O-phosphonato-beta-D-fructofuranose  (cytosol)
   Genes: cuc:CULC809_00682 or ace:Acel_0467

24. D-fructose 1,6-diphosphatase, EC 3.1.3.11
   1,6-di-O-phosphonato-beta-D-fructofuranose + H2O <=> 6-O-phosphonato-beta-D-fructofuranose + Phosphate  (cytosol)
   Genes: cuc:CULC809_00782

25. 6-phosphofructokinase, EC 2.7.1.11
   ATP + 6-O-phosphonato-beta-D-fructofuranose <=> ADP + H+ + 1,6-di-O-phosphonato-beta-D-fructofuranose  (cytosol)
   Genes: cuc:CULC809_00926

26. 1,6-Diphosphofructose aldolase, EC 4.1.2.13
   1,6-di-O-phosphonato-beta-D-fructofuranose <=> Glycerone-phosphate + Glyceraldehyde3-phosphate  (cytosol)
   Genes: cul:CULC22_02095

27. Triosephosphate Isomerase, EC 5.3.1.1
   Glyceraldehyde3-phosphate <=> Glycerone-phosphate  (cytosol)
   Genes: nmo:Nmlp_3286 or cun:Cul210932_1273

28. Alpha-D-Glucose-1-Phosphate Phosphohydrolase, EC 3.1.3.10
   H2O + Glucose-1-phosphate => Phosphate + ALPHA-D-GLUCOSE  (cytosol)
   Genes: ngv:CDO52_24030

Genes: cuc:CULC809_01209, cun:Cul210932_0773, cun:Cul210932_2102, nzo:SAMEA4504057_0298, cuc:CULC809_00347, cuc:CULC809_02073, cun:Cul210932_1274, dsd:GD606_04755, nmo:Nmlp_3286, cun:Cul210932_1273, cue:CULC0102_2169, tbz:BK011_03200, reh:H16_A0493, cul:CULC22_00305, ccx:COCOR_06767, cuc:CULC809_00782, cuc:CULC809_00926, cuc:CULC809_02160, cuc:CULC809_00682, ace:Acel_0467, cul:CULC22_00953, cul:CULC22_00952, cun:Cul210932_1671, salx:SALLE_v1c03860, cun:Cul210932_1872, ehr:EHR_12850, lil:LA_2115, cul:CULC22_00287, dru:Desru_3401, cun:Cul210932_2284, cul:CULC22_01535, cun:Cul210932_0894, cun:Cul210932_2103, cul:CULC22_01467, cuc:CULC809_00172, cul:CULC22_00771, ngv:CDO52_24030, cul:CULC22_02095